Citric acid cycle in Cutibacterium acnes HL002PA2
Subsystem of AGORA2 Cutibacterium acnes HL002PA2, a genome-scale metabolic model of Cutibacterium acnes HL002PA2, version 2.01. It holds 21 reactions and 23 genes.

- Citrate ⇌ cis-Aconitate + H2O in the cytosol. aconitase (half-reaction A, Citrate hydro-lyase) (EC 4.2.1.3), encoded by (WP_002517957.1 or HMPREF9614_RS02370) and unknown gene.
- cis-Aconitate + H2O ⇌ Isocitrate in the cytosol. aconitase (half-reaction B, Isocitrate hydro-lyase) (EC 4.2.1.3), encoded by unknown gene and (WP_002517957.1 or HMPREF9614_RS02370).
- Isocitrate + NADP+ → 2-Oxoglutarate + CO2 + NADPH in the cytosol. Isocitrate Dehydrogenase (NADP) (EC 1.1.1.42), encoded by 765116.3.1333_10.peg or 765116.3.1333_10.peg.
- CO2 + Reduced ferredoxin + Succinyl-CoA ⇌ 2-Oxoglutarate + CoA + Oxidized ferredoxin + H+ in the cytosol. 2-oxoglutarate synthase (rev) (EC 1.2.7.3), encoded by 765116.3.1501_15.peg.
- 2-Oxoglutarate + H+ + Thiamine diphosphate → 3-Carboxy-1-hydroxypropyl-ThPP + CO2 in the cytosol. 2-oxoglutarate dehydrogenase (EC 1.2.4.2), encoded by 765116.3.1686_11.peg.
- 3-Carboxy-1-hydroxypropyl-ThPP + lipoamide ⇌ S-Succinyldihydrolipoamide + Thiamine diphosphate in the cytosol. 3-Carboxy-1-hydroxypropyl-ThPP:lipoamide (EC 1.2.4.2), encoded by 765116.3.1686_11.peg.
- Citrate + CoA + H+ ⇌ Acetyl-CoA + H2O + Oxaloacetate in the cytosol. Oxaloacetate synthase, reversible (EC 2.3.3.1, 2.3.3.3, 4.1.3.7), encoded by 765116.3.100.peg or 765116.3.1477.peg.
- L-malate + NAD+ ⇌ H+ + NADH + Oxaloacetate in the cytosol. Malate Dehydrogenase (EC 1.1.1.299, 1.1.1.37), encoded by 765116.3.1337_38.peg.
- ITP(3-) + Oxaloacetate → CO2 + IDP(3-) + Phosphoenolpyruvate in the cytosol. ITP oxaloacetate carboxy lyase adding ITP phosphoenolpyruvate forming, irreversible, encoded by HMPREF9614_RS03020.
- ATP + Oxaloacetate ⇌ ADP + CO2 + Phosphoenolpyruvate in the cytosol. phosphoenolpyruvate carboxykinase (EC 4.1.1.49), no gene assigned.
- FADH2 + Ubiquinone-8 ⇌ FAD + Ubiquinol-8 in the cytosol. succinate dehyrdogenase (EC 1.3.99.1), encoded by (HMPREF9614_RS10545 or HMPREF9614_RS01830) and (HMPREF9614_RS01835 or HMPREF9614_RS10550).
- Fumarate + Menaquinol 8 → Menaquinone 8 + Succinate in the cytosol. fumarate reductase (EC 1.3.99.1), encoded by 765116.3.114_23.peg or 765116.3.2007_23.peg or 765116.3.2008_22.peg.
- Menaquinone 8 + Succinate → Fumarate + Menaquinol 8 in the cytosol. succinate dehydrogenase (irreversible) (menaquinone8), encoded by 765116.3.116_30.peg or 765116.3.2009_30.peg.
- 2-Demethylmenaquinol 8 + Fumarate → 2-Demethylmenaquinone 8 + Succinate in the cytosol. fumarate reductase (EC 1.3.99.1), encoded by 765116.3.114_23.peg or 765116.3.2007_23.peg or 765116.3.2008_22.peg.
- FAD + Succinate → FADH2 + Fumarate in the cytosol. succinate dehydrogenase, no gene assigned.
- Fumarate + Ubiquinol-8 → Ubiquinone-8 + Succinate in the cytosol. fumarate reductase (EC 1.3.99.1), no gene assigned.
- Ubiquinone-8 + Succinate → Fumarate + Ubiquinol-8 in the cytosol. succinate dehydrogenase (irreversible) (EC 1.3.5.2), encoded by 765116.3.116_30.peg or 765116.3.2009_30.peg.
- Fumarate + H2O ⇌ L-malate in the cytosol. Fumarase (EC 4.2.1.2), encoded by 765116.3.678_36.peg.
- L-malate + NAD+ → CO2 + NADH + Pyruvate in the cytosol. malic enzyme (NAD) (EC 1.1.1.38), encoded by HMPREF9614_RS06875 or HMPREF9614_RS01535.
- ATP + CoA + Succinate ⇌ ADP + phosphate + Succinyl-CoA in the cytosol. succinyl-CoA synthetase (ADP-forming) (EC 6.2.1.5), encoded by 765116.3.1352_20.peg or 765116.3.1353_21.peg.
- dihydrolipoamide + Succinyl-CoA → S-Succinyldihydrolipoamide + CoA in the cytosol. succinyl-CoA:enzyme N6-(dihydrolipoyl)lysine S-succinyltransferase, irreversible, encoded by 765116.3.1686_11.peg.